One subsystem of AGORA 1.03 Bacillus timonensis 10403023, a genome-scale metabolic model of Bacillus timonensis 10403023: 3 reactions and 5 genes.

1. Carboxylic Acid Dissociation
   CO2 + H2O <-> H+ + Bicarbonate  (cytosol)
   Genes: g.23344.CDS.3447 or g.23344.CDS.4539

2. Inorganic Triphosphatase, EC 3.6.1.25
   H2O + triphosphate(5-) -> H+ + phosphate + Diphosphate  (cytosol)

3. Peroxidase (Multiple Substrates), EC 1.11.1.21, 1.11.1.6, 1.11.1.7
   Hydrogen peroxide + methanol -> formaldehyde + 2 H2O  (cytosol)
   Genes: g.23344.CDS.2066 or g.23344.CDS.3332 or g.23344.CDS.2192

Genes: g.23344.CDS.3447, g.23344.CDS.4539, g.23344.CDS.2066, g.23344.CDS.3332, g.23344.CDS.2192

Subsystem: Miscellaneous